AGORA2 Helicobacter pylori NQ367: Pyruvate metabolism
Organism: Helicobacter pylori NQ367
6 reactions and 12 genes.
Reactions are grouped by the subsystem they have in other AGORA2 strains.

1. Acetyl-CoA:carbon-dioxide ligase (ADP-forming), EC 6.4.1.2
   Acetyl-CoA + Carboxybiotin-carboxyl-carrier protein → Holocarboxylase (biotin covalent bound to Lys residue of apoC) + Malonyl-CoA  (cytoplasm)
   Genes: HPNQ367_RS06405 and HPNQ367_RS08380
   MetaNetX MNXR48676

2. Acyl-CoA hydrolase
   Acyl coenzyme A + H2O ⇌ R total + CoA + 2 H+  (cytoplasm)
   Genes: HPNQ367_RS03885

3. (R)-Acetoin racemase
   (R)-Acetoin ⇌ (S)-Acetoin  (cytoplasm)
   Genes: WP_000861496.1 or HPNQ367_RS07475

4. (S)-alpha-hydroxyglutarate dehydrogenase
   NAD+ + (S)-2-Hydroxyglutarate ⇌ 2-Oxoglutarate + H+ + NADH  (cytoplasm)
   Genes: HPNQ367_RS05805 or WP_000285057.1

5. alcohol dehydrogenase (glycerol), EC 1.1.1.1
   D-Glyceraldehyde + H+ + NADH ⇌ Glycerol + NAD+  (cytoplasm)
   Genes: HPNQ367_RS02090
   MetaNetX MNXR68334

6. Pyruvate-flavodoxin oxidoreductase (EC 1.2.7.-), EC 1.2.7.1
   Acetyl-CoA + CO2 + Reduced ferredoxin ⇌ CoA + Oxidized ferredoxin + H+ + Pyruvate  (cytoplasm)
   Genes: HPNQ367_RS05510 or HPNQ367_RS05525 or HPNQ367_RS05520 or HPNQ367_RS05515
   MetaNetX MNXR84837